Pathway: Pantothenate and CoA biosynthesis - Saccharolobus islandicus Y.N.15.51
KEGG pathway sin00770
Organism: Saccharolobus islandicus Y.N.15.51 (Prokaryotes > Archaea > Thermoproteota > Saccharolobus)
The steps and any description are KEGG's general ones. This genome's genes are matched to them by orthology.
Class: Metabolism > Metabolism of cofactors and vitamins

[Coenzyme A biosynthesis, archaea, 2-oxoisovalerate => 4-phosphopantoate => CoA (module M00914, partly present)]
(1) 3-Methyl-2-oxobutanoic acid => 2-Dehydropantoate. 5,10-Methylenetetrahydrofolate + 3-Methyl-2-oxobutanoic acid + H2O <=> Tetrahydrofolate + 2-Dehydropantoate (R01226, EC 2.1.2.11). Catalysed by 3-methyl-2-oxobutanoate hydroxymethyltransferase: YN1551_2797.
(2) 2-Dehydropantoate <=> (R)-Pantoate. Reaction R02472. No gene is listed for this step.
(3) (R)-Pantoate => (R)-4-Phosphopantoate. ATP + (R)-Pantoate <=> ADP + (R)-4-Phosphopantoate (R09378, EC 2.7.1.169). Catalysed by pantoate kinase: YN1551_2795.
(4) (R)-4-Phosphopantoate => D-4'-Phosphopantothenate. ATP + (R)-4-Phosphopantoate + beta-Alanine <=> AMP + Diphosphate + D-4'-Phosphopantothenate (R09379, EC 6.3.2.36). Catalysed by 4-phosphopantoate---beta-alanine ligase: YN1551_2796.
(5) D-4'-Phosphopantothenate => (R)-4'-Phosphopantothenoyl-L-cysteine. CTP + D-4'-Phosphopantothenate + L-Cysteine <=> CMP + Diphosphate + (R)-4'-Phosphopantothenoyl-L-cysteine (R04231, EC 6.3.2.5). Catalysed by phosphopantothenoylcysteine decarboxylase / phosphopantothenate---cysteine ligase: YN1551_0918.
(6) (R)-4'-Phosphopantothenoyl-L-cysteine => Pantetheine 4'-phosphate. (R)-4'-Phosphopantothenoyl-L-cysteine <=> Pantetheine 4'-phosphate + CO2 (R03269, EC 4.1.1.36). Catalysed by phosphopantothenoylcysteine decarboxylase / phosphopantothenate---cysteine ligase: YN1551_0918.
(7) Pantetheine 4'-phosphate <=> Dephospho-CoA. Reaction R03035. No gene is listed for this step.
(8) Dephospho-CoA => CoA. GTP + Dephospho-CoA <=> GDP + CoA (R12608, EC 2.7.1.237). Catalysed by GTP-dependent dephospho-CoA kinase: YN1551_1122.

[Further reactions]
Pyruvate => (S)-2-Acetolactate. (S)-2-Acetolactate + CO2 <=> 2 Pyruvate (R00226, EC 2.2.1.6). Catalysed by acetolactate synthase I/II/III large subunit: YN1551_0639, YN1551_1279, YN1551_2648.
(S)-2-Acetolactate => (R)-2,3-Dihydroxy-3-methylbutanoate. (R)-2,3-Dihydroxy-3-methylbutanoate + NADP+ <=> (S)-2-Acetolactate + NADPH + H+ (R04439, EC 1.1.1.86). Catalysed by ketol-acid reductoisomerase: YN1551_1277, YN1551_2489.
(R)-2,3-Dihydroxy-3-methylbutanoate => 3-Methyl-2-oxobutanoic acid. (R)-2,3-Dihydroxy-3-methylbutanoate <=> 3-Methyl-2-oxobutanoic acid + H2O (R04441, EC 4.2.1.9). Catalysed by dihydroxy-acid dehydratase: YN1551_0517.
3-Ureidopropionate => beta-Alanine. 3-Ureidopropionate + H2O <=> beta-Alanine + CO2 + Ammonia (R00905, EC 3.5.1.6). Catalysed by beta-ureidopropionase / N-carbamoyl-L-amino-acid hydrolase: YN1551_2957.
